One subsystem of Gut microbiome atlas model msp_0327, a genome-scale metabolic model of [Bacteroides] sp. CAG:545 (metagenomic species pangenome msp_0327): 4 reactions.
The model file names no subsystems; reactions are grouped by the subsystem or pathway that their identifiers have in BiGG, VMH, KEGG or MetaCyc, so a group may be only a fragment of its pathway.

1. Taurocholate amidohydrolase, EC 3.5.1.24
   H2O + Taurocholate <-> Taurine + Cholate  (cytosol)

2. chenodeoxycholoyltaurine amidohydrolase, EC 3.5.1.24, 3.5.1.74
   H2O + Taurochenodeoxycholate <-> Taurine + Chenodiol  (cytosol)

3. Glycochenodeoxycholate amidohydrolase, EC 3.5.1.24
   H2O + Glycochenodeoxycholate <-> Glycine + Chenodiol  (cytosol)

4. Glycocholate amidohydrolase, EC 3.5.1.24
   H2O + Glycocholate <-> Glycine + Cholate  (cytosol)

Subsystem: Primary bile acid biosynthesis